Fatty acid metabolism - Streptomyces sp. SAT1
KEGG pathway strt01212
Organism: Streptomyces sp. SAT1 (Prokaryotes > Bacteria > Actinomycetota > Streptomyces)
The steps and any description are KEGG's general ones. This genome's genes are matched to them by orthology.
Class: Pathway map

beta-Oxidation (module M00087, complete in this genome):
1. Palmitoyl-CoA => trans-Hexadec-2-enoyl-CoA. Palmitoyl-CoA + FAD <=> trans-Hexadec-2-enoyl-CoA + FADH2 (R01279, EC 1.3.8.7, 1.3.8.8). Catalysed by acyl-CoA dehydrogenase: A8713_03110, A8713_24955; long-chain-acyl-CoA dehydrogenase: A8713_11085.
2. trans-Hexadec-2-enoyl-CoA <=> (S)-3-Hydroxyhexadecanoyl-CoA. (S)-3-Hydroxyhexadecanoyl-CoA <=> trans-Hexadec-2-enoyl-CoA + H2O (R04738, EC 4.2.1.17). Catalysed by enoyl-CoA hydratase: A8713_22080, A8713_24695; 3-hydroxyacyl-CoA dehydrogenase / enoyl-CoA hydratase / 3-hydroxybutyryl-CoA epimerase: A8713_27215.
3. (S)-3-Hydroxyhexadecanoyl-CoA <=> 3-Oxopalmitoyl-CoA. (S)-3-Hydroxyhexadecanoyl-CoA + NAD+ <=> 3-Oxopalmitoyl-CoA + NADH + H+ (R04737, EC 1.1.1.35). Catalysed by 3-hydroxyacyl-CoA dehydrogenase / enoyl-CoA hydratase / 3-hydroxybutyryl-CoA epimerase: A8713_27215.
4. 3-Oxopalmitoyl-CoA <=> Tetradecanoyl-CoA + Acetyl-CoA. Tetradecanoyl-CoA + Acetyl-CoA <=> CoA + 3-Oxopalmitoyl-CoA (R03991, EC 2.3.1.16). Catalysed by acetyl-CoA acyltransferase: A8713_25085.
5. Tetradecanoyl-CoA => trans-Tetradec-2-enoyl-CoA. Tetradecanoyl-CoA + FAD <=> trans-Tetradec-2-enoyl-CoA + FADH2 (R03990, EC 1.3.8.7, 1.3.8.8). Catalysed by acyl-CoA dehydrogenase: A8713_03110, A8713_24955; long-chain-acyl-CoA dehydrogenase: A8713_11085.
6. trans-Tetradec-2-enoyl-CoA <=> (S)-3-Hydroxytetradecanoyl-CoA. (S)-3-Hydroxytetradecanoyl-CoA <=> trans-Tetradec-2-enoyl-CoA + H2O (R04740, EC 4.2.1.17). Catalysed by enoyl-CoA hydratase: A8713_22080, A8713_24695; 3-hydroxyacyl-CoA dehydrogenase / enoyl-CoA hydratase / 3-hydroxybutyryl-CoA epimerase: A8713_27215.
7. (S)-3-Hydroxytetradecanoyl-CoA <=> 3-Oxotetradecanoyl-CoA. (S)-3-Hydroxytetradecanoyl-CoA + NAD+ <=> 3-Oxotetradecanoyl-CoA + NADH (R04739, EC 1.1.1.35). Catalysed by 3-hydroxyacyl-CoA dehydrogenase / enoyl-CoA hydratase / 3-hydroxybutyryl-CoA epimerase: A8713_27215.
8. 3-Oxotetradecanoyl-CoA <=> Lauroyl-CoA + Acetyl-CoA. Lauroyl-CoA + Acetyl-CoA <=> CoA + 3-Oxotetradecanoyl-CoA (R03858, EC 2.3.1.16). Catalysed by acetyl-CoA acyltransferase: A8713_25085.
9. Lauroyl-CoA => 2-trans-Dodecenoyl-CoA. Lauroyl-CoA + FAD <=> 2-trans-Dodecenoyl-CoA + FADH2 (R03857, EC 1.3.8.7, 1.3.8.8). Catalysed by acyl-CoA dehydrogenase: A8713_03110, A8713_24955; long-chain-acyl-CoA dehydrogenase: A8713_11085.
10. 2-trans-Dodecenoyl-CoA <=> (S)-3-Hydroxydodecanoyl-CoA. (S)-3-Hydroxydodecanoyl-CoA <=> 2-trans-Dodecenoyl-CoA + H2O (R04170, EC 4.2.1.17). Catalysed by enoyl-CoA hydratase: A8713_22080, A8713_24695; 3-hydroxyacyl-CoA dehydrogenase / enoyl-CoA hydratase / 3-hydroxybutyryl-CoA epimerase: A8713_27215.
11. (S)-3-Hydroxydodecanoyl-CoA <=> 3-Oxododecanoyl-CoA. (S)-3-Hydroxydodecanoyl-CoA + NAD+ <=> 3-Oxododecanoyl-CoA + NADH + H+ (R04741, EC 1.1.1.35). Catalysed by 3-hydroxyacyl-CoA dehydrogenase / enoyl-CoA hydratase / 3-hydroxybutyryl-CoA epimerase: A8713_27215.
12. 3-Oxododecanoyl-CoA <=> Decanoyl-CoA + Acetyl-CoA. Decanoyl-CoA + Acetyl-CoA <=> CoA + 3-Oxododecanoyl-CoA (R04742, EC 2.3.1.16). Catalysed by acetyl-CoA acyltransferase: A8713_25085.
13. Decanoyl-CoA => trans-Dec-2-enoyl-CoA. Decanoyl-CoA + FAD <=> trans-Dec-2-enoyl-CoA + FADH2 (R04754, EC 1.3.8.7, 1.3.8.8). Catalysed by acyl-CoA dehydrogenase: A8713_03110, A8713_24955; long-chain-acyl-CoA dehydrogenase: A8713_11085.
14. trans-Dec-2-enoyl-CoA <=> (S)-Hydroxydecanoyl-CoA. (S)-Hydroxydecanoyl-CoA <=> trans-Dec-2-enoyl-CoA + H2O (R04744, EC 4.2.1.17). Catalysed by enoyl-CoA hydratase: A8713_22080, A8713_24695; 3-hydroxyacyl-CoA dehydrogenase / enoyl-CoA hydratase / 3-hydroxybutyryl-CoA epimerase: A8713_27215.
15. (S)-Hydroxydecanoyl-CoA <=> 3-Oxodecanoyl-CoA. Reaction R04743. No gene is listed for this step.
16. 3-Oxodecanoyl-CoA <=> Octanoyl-CoA + Acetyl-CoA. Octanoyl-CoA + Acetyl-CoA <=> CoA + 3-Oxodecanoyl-CoA (R03778, EC 2.3.1.16). Catalysed by acetyl-CoA acyltransferase: A8713_25085.
17. Octanoyl-CoA => trans-Oct-2-enoyl-CoA. Octanoyl-CoA + FAD <=> trans-Oct-2-enoyl-CoA + FADH2 (R03777, EC 1.3.8.7, 1.3.8.8). Catalysed by acyl-CoA dehydrogenase: A8713_03110, A8713_24955; long-chain-acyl-CoA dehydrogenase: A8713_11085.
18. trans-Oct-2-enoyl-CoA <=> (S)-3-Hydroxyoctanoyl-CoA. (S)-3-Hydroxyoctanoyl-CoA <=> trans-Oct-2-enoyl-CoA + H2O (R04746, EC 4.2.1.17). Catalysed by enoyl-CoA hydratase: A8713_22080, A8713_24695; 3-hydroxyacyl-CoA dehydrogenase / enoyl-CoA hydratase / 3-hydroxybutyryl-CoA epimerase: A8713_27215.
19. (S)-3-Hydroxyoctanoyl-CoA <=> 3-Oxooctanoyl-CoA. (S)-3-Hydroxyoctanoyl-CoA + NAD+ <=> 3-Oxooctanoyl-CoA + NADH + H+ (R04745, EC 1.1.1.35). Catalysed by 3-hydroxyacyl-CoA dehydrogenase / enoyl-CoA hydratase / 3-hydroxybutyryl-CoA epimerase: A8713_27215.
20. 3-Oxooctanoyl-CoA <=> Hexanoyl-CoA + Acetyl-CoA. Hexanoyl-CoA + Acetyl-CoA <=> CoA + 3-Oxooctanoyl-CoA (R04747, EC 2.3.1.16). Catalysed by acetyl-CoA acyltransferase: A8713_25085.
21. Hexanoyl-CoA => trans-Hex-2-enoyl-CoA. Hexanoyl-CoA + FAD <=> trans-Hex-2-enoyl-CoA + FADH2 (R04751, EC 1.3.8.7, 1.3.8.8). Catalysed by acyl-CoA dehydrogenase: A8713_03110, A8713_24955; long-chain-acyl-CoA dehydrogenase: A8713_11085.
22. trans-Hex-2-enoyl-CoA <=> (S)-Hydroxyhexanoyl-CoA. (S)-Hydroxyhexanoyl-CoA <=> trans-Hex-2-enoyl-CoA + H2O (R04749, EC 4.2.1.17). Catalysed by enoyl-CoA hydratase: A8713_22080, A8713_24695; 3-hydroxyacyl-CoA dehydrogenase / enoyl-CoA hydratase / 3-hydroxybutyryl-CoA epimerase: A8713_27215.
23. (S)-Hydroxyhexanoyl-CoA <=> 3-Oxohexanoyl-CoA. (S)-Hydroxyhexanoyl-CoA + NAD+ <=> 3-Oxohexanoyl-CoA + NADH + H+ (R04748, EC 1.1.1.35). Catalysed by 3-hydroxyacyl-CoA dehydrogenase / enoyl-CoA hydratase / 3-hydroxybutyryl-CoA epimerase: A8713_27215.
24. 3-Oxohexanoyl-CoA <=> Butanoyl-CoA + Acetyl-CoA. Acetyl-CoA + Butanoyl-CoA <=> CoA + 3-Oxohexanoyl-CoA (R01177, EC 2.3.1.16, 2.3.1.9). Catalysed by acetyl-CoA C-acetyltransferase: A8713_12500, A8713_18100, A8713_21775, A8713_27210; acetyl-CoA acyltransferase: A8713_25085.
25. Butanoyl-CoA <=> Crotonoyl-CoA. Butanoyl-CoA + FAD <=> FADH2 + Crotonoyl-CoA (R01175, EC 1.3.8.7). Catalysed by acyl-CoA dehydrogenase: A8713_03110, A8713_24955.
26. Crotonoyl-CoA <=> (S)-3-Hydroxybutanoyl-CoA. (S)-3-Hydroxybutanoyl-CoA <=> Crotonoyl-CoA + H2O (R03026, EC 4.2.1.17). Catalysed by enoyl-CoA hydratase: A8713_22080, A8713_24695; 3-hydroxyacyl-CoA dehydrogenase / enoyl-CoA hydratase / 3-hydroxybutyryl-CoA epimerase: A8713_27215.
27. (S)-3-Hydroxybutanoyl-CoA <=> Acetoacetyl-CoA. (S)-3-Hydroxybutanoyl-CoA + NAD+ <=> Acetoacetyl-CoA + NADH + H+ (R01975, EC 1.1.1.35). Catalysed by 3-hydroxyacyl-CoA dehydrogenase / enoyl-CoA hydratase / 3-hydroxybutyryl-CoA epimerase: A8713_27215.
28. Acetoacetyl-CoA <=> Acetyl-CoA. 2 Acetyl-CoA <=> CoA + Acetoacetyl-CoA (R00238, EC 2.3.1.16, 2.3.1.9). Catalysed by acetyl-CoA C-acetyltransferase: A8713_12500, A8713_18100, A8713_21775, A8713_27210; acetyl-CoA acyltransferase: A8713_25085.

Fatty acid biosynthesis, initiation (module M00082, partly present):
1. Acetyl-CoA => Malonyl-CoA. ATP + Acetyl-CoA + HCO3- <=> ADP + Orthophosphate + Malonyl-CoA (R00742, EC 6.4.1.2). Catalysed by acetyl-CoA/propionyl-CoA/long-chain acyl-CoA carboxylase, biotin carboxylase, biotin carboxyl carrier protein: A8713_19755.
2. Malonyl-CoA => Malonyl-[acyl-carrier protein]. Malonyl-CoA + Acyl-carrier protein <=> CoA + Malonyl-[acyl-carrier protein] (R01626, EC 2.3.1.39). Catalysed by [acyl-carrier-protein] S-malonyltransferase: A8713_09330, A8713_28325.
3. From the substrate of step 1: Acetyl-CoA => Acetyl-[acyl-carrier protein]. Reaction R01624. No gene is listed for this step.
4. Acetyl-[acyl-carrier protein] + Malonyl-[acyl-carrier protein] => Acetoacetyl-[acp]. Acetyl-[acyl-carrier protein] + Malonyl-[acyl-carrier protein] <=> Acetoacetyl-[acp] + CO2 + Acyl-carrier protein (R04355, EC 2.3.1.179). Catalysed by 3-oxoacyl-[acyl-carrier-protein] synthase II: A8713_09345, A8713_21490.
- Alternative to steps 3-4: Acetyl-CoA + Malonyl-[acyl-carrier protein] => Acetoacetyl-[acp]. Acetyl-CoA + Malonyl-[acyl-carrier protein] <=> Acetoacetyl-[acp] + CoA + CO2 (R10707, EC 2.3.1.180). Catalysed by 3-oxoacyl-[acyl-carrier-protein] synthase III: A8713_09335, A8713_26715.

Further reactions:
- Acetoacetyl-[acp] => (3R)-3-Hydroxybutanoyl-[acyl-carrier protein]. (3R)-3-Hydroxybutanoyl-[acyl-carrier protein] + NADP+ <=> Acetoacetyl-[acp] + NADPH + H+ (R04533, EC 1.1.1.100). Catalysed by 3-oxoacyl-[acyl-carrier protein] reductase: A8713_04440, A8713_06645, A8713_06725, A8713_18095, A8713_21155, A8713_26080, A8713_30545.
- Butyryl-[acp] + Malonyl-[acyl-carrier protein] => 3-Oxohexanoyl-[acp]. Butyryl-[acp] + Malonyl-[acyl-carrier protein] <=> 3-Oxohexanoyl-[acp] + CO2 + Acyl-carrier protein (R04952, EC 2.3.1.179). Catalysed by 3-oxoacyl-[acyl-carrier-protein] synthase II: A8713_09345, A8713_21490.
- 3-Oxohexanoyl-[acp] => (3R)-3-Hydroxyhexanoyl-[acyl-carrier protein]. (3R)-3-Hydroxyhexanoyl-[acyl-carrier protein] + NADP+ <=> 3-Oxohexanoyl-[acp] + NADPH + H+ (R04953, EC 1.1.1.100). Catalysed by 3-oxoacyl-[acyl-carrier protein] reductase: A8713_04440, A8713_06645, A8713_06725, A8713_18095, A8713_21155, A8713_26080, A8713_30545.
- Hexanoyl-[acp] + Malonyl-[acyl-carrier protein] => 3-Oxooctanoyl-[acp]. Hexanoyl-[acp] + Malonyl-[acyl-carrier protein] <=> 3-Oxooctanoyl-[acp] + CO2 + Acyl-carrier protein (R04957, EC 2.3.1.179). Catalysed by 3-oxoacyl-[acyl-carrier-protein] synthase II: A8713_09345, A8713_21490.
- 3-Oxooctanoyl-[acp] => (3R)-3-Hydroxyoctanoyl-[acyl-carrier protein]. (3R)-3-Hydroxyoctanoyl-[acyl-carrier protein] + NADP+ <=> 3-Oxooctanoyl-[acp] + NADPH + H+ (R04536, EC 1.1.1.100). Catalysed by 3-oxoacyl-[acyl-carrier protein] reductase: A8713_04440, A8713_06645, A8713_06725, A8713_18095, A8713_21155, A8713_26080, A8713_30545.
- Octanoyl-[acp] + Malonyl-[acyl-carrier protein] => 3-Oxodecanoyl-[acp]. Octanoyl-[acp] + Malonyl-[acyl-carrier protein] <=> 3-Oxodecanoyl-[acp] + CO2 + Acyl-carrier protein (R04960, EC 2.3.1.179). Catalysed by 3-oxoacyl-[acyl-carrier-protein] synthase II: A8713_09345, A8713_21490.
- 3-Oxodecanoyl-[acp] => (3R)-3-Hydroxydecanoyl-[acyl-carrier protein]. (3R)-3-Hydroxydecanoyl-[acyl-carrier protein] + NADP+ <=> 3-Oxodecanoyl-[acp] + NADPH (R04534, EC 1.1.1.100). Catalysed by 3-oxoacyl-[acyl-carrier protein] reductase: A8713_04440, A8713_06645, A8713_06725, A8713_18095, A8713_21155, A8713_26080, A8713_30545.
- Decanoyl-[acp] + Malonyl-[acyl-carrier protein] => 3-Oxododecanoyl-[acp]. Decanoyl-[acp] + Malonyl-[acyl-carrier protein] <=> 3-Oxododecanoyl-[acp] + CO2 + Acyl-carrier protein (R04963, EC 2.3.1.179). Catalysed by 3-oxoacyl-[acyl-carrier-protein] synthase II: A8713_09345, A8713_21490.
- 3-Oxododecanoyl-[acp] => (3R)-3-Hydroxydodecanoyl-[acyl-carrier protein]. (3R)-3-Hydroxydodecanoyl-[acyl-carrier protein] + NADP+ <=> 3-Oxododecanoyl-[acp] + NADPH + H+ (R04964, EC 1.1.1.100). Catalysed by 3-oxoacyl-[acyl-carrier protein] reductase: A8713_04440, A8713_06645, A8713_06725, A8713_18095, A8713_21155, A8713_26080, A8713_30545.
- Dodecanoyl-[acyl-carrier protein] + Malonyl-[acyl-carrier protein] => 3-Oxotetradecanoyl-[acp]. Dodecanoyl-[acyl-carrier protein] + Malonyl-[acyl-carrier protein] <=> 3-Oxotetradecanoyl-[acp] + CO2 + Acyl-carrier protein (R04726, EC 2.3.1.179). Catalysed by 3-oxoacyl-[acyl-carrier-protein] synthase II: A8713_09345, A8713_21490.
- 3-Oxotetradecanoyl-[acp] => (3R)-3-Hydroxytetradecanoyl-[acyl-carrier protein]. (3R)-3-Hydroxytetradecanoyl-[acyl-carrier protein] + NADP+ <=> 3-Oxotetradecanoyl-[acp] + NADPH + H+ (R04566, EC 1.1.1.100). Catalysed by 3-oxoacyl-[acyl-carrier protein] reductase: A8713_04440, A8713_06645, A8713_06725, A8713_18095, A8713_21155, A8713_26080, A8713_30545.
- Tetradecanoyl-[acp] + Malonyl-[acyl-carrier protein] => 3-Oxohexadecanoyl-[acp]. Tetradecanoyl-[acp] + Malonyl-[acyl-carrier protein] <=> 3-Oxohexadecanoyl-[acp] + CO2 + Acyl-carrier protein (R04968, EC 2.3.1.179). Catalysed by 3-oxoacyl-[acyl-carrier-protein] synthase II: A8713_09345, A8713_21490.
- 3-Oxohexadecanoyl-[acp] => (3R)-3-Hydroxypalmitoyl-[acyl-carrier protein]. (3R)-3-Hydroxypalmitoyl-[acyl-carrier protein] + NADP+ <=> 3-Oxohexadecanoyl-[acp] + NADPH + H+ (R04543, EC 1.1.1.100). Catalysed by 3-oxoacyl-[acyl-carrier protein] reductase: A8713_04440, A8713_06645, A8713_06725, A8713_18095, A8713_21155, A8713_26080, A8713_30545.
- Hexadecanoic acid => Palmitoyl-CoA. ATP + Hexadecanoic acid + CoA <=> AMP + Palmitoyl-CoA + Diphosphate (R01280, EC 6.2.1.3). Catalysed by long-chain-fatty-acid---CoA ligase: A8713_06070, A8713_08080, A8713_10000, A8713_15835, A8713_26675, A8713_27800, A8713_30365.
- Hexadecanoyl-[acp] => 3-Oxostearoyl-[acp]. Hexadecanoyl-[acp] + Malonyl-[acyl-carrier protein] <=> 3-Oxostearoyl-[acp] + Acyl-carrier protein + CO2 (R07762, EC 2.3.1.179). Catalysed by 3-oxoacyl-[acyl-carrier-protein] synthase II: A8713_09345, A8713_21490.
- 3-Oxostearoyl-[acp] => (3R)-3-Hydroxyoctadecanoyl-[acyl-carrier protein]. 3-Oxostearoyl-[acp] + NADPH + H+ <=> (3R)-3-Hydroxyoctadecanoyl-[acyl-carrier protein] + NADP+ (R07763, EC 1.1.1.100). Catalysed by 3-oxoacyl-[acyl-carrier protein] reductase: A8713_04440, A8713_06645, A8713_06725, A8713_18095, A8713_21155, A8713_26080, A8713_30545.
- Links Octadecanoyl-[acyl-carrier protein] and Oleoyl-[acyl-carrier protein]. Octadecanoyl-[acyl-carrier protein] + 2 Reduced ferredoxin + Oxygen + 2 H+ <=> Oleoyl-[acyl-carrier protein] + 2 Oxidized ferredoxin + 2 H2O (R03370, EC 1.14.19.2). Catalysed by acyl-[acyl-carrier protein] desaturase: A8713_27160.
- Links Stearoyl-CoA and Oleoyl-CoA. Stearoyl-CoA + 2 Ferrocytochrome b5 + Oxygen + 2 H+ <=> Oleoyl-CoA + 2 Ferricytochrome b5 + 2 H2O (R02222, EC 1.14.19.1). Catalysed by stearoyl-CoA desaturase (Delta-9 desaturase): A8713_12715.

Modules complete in this genome:
- beta-Oxidation, acyl-CoA synthesis (M00086)
- beta-Oxidation (M00087)
